# Sulfur cycle - Methanofollis aquaemaris
KEGG pathway maqe01320
Organism: Methanofollis aquaemaris (Prokaryotes > Archaea > Methanobacteriota > Methanofollis)
Projected from a reference pathway through KEGG orthologs, so not all of it need apply to this organism.
Class: Pathway map

Sulfur is one of the six most common chemical elements CHNOPS that constitute living organisms. This map shows a biogeochemical cycle of sulfur compounds and how different microorganisms are responsible for chemical transformations under different environments including atmospheric, hydrospheric and lithospheric environments. Details of chemical reactions and responsible enzymes are shown in map00920 for Sulfur metabolism. Here chemical transformations are represented by KEGG modules, including sulfur reduction from elemental sulfur to hydrogen sulfide by sulfur-reducing bacteria and archaea, sulfide oxidation from hydrogen sulfide to elemental sulfur by sulfur-oxidizing phototrophs, sulfur oxidataion from thiosulfate to sulfate by sulfur-oxidizing chemotrophs, dissimilatory sulfate reduction by sulfate-reducing bacteria and archaea, and assimilatory sulfate reduction by both prokaryotes and eukaryotes excluding animals.

Reactions:
3'-Phosphoadenylyl sulfate => Sulfite. Thioredoxin + 3'-Phosphoadenylyl sulfate <=> Thioredoxin disulfide + Sulfite + Adenosine 3',5'-bisphosphate (R02021, EC 1.8.4.8). Catalysed by phosphoadenosine phosphosulfate reductase: RJ40_00230.
Hydrogen sulfide => L-Cysteine. O-Acetyl-L-serine + Hydrogen sulfide <=> L-Cysteine + Acetate (R00897, EC 2.5.1.47). Catalysed by cysteine synthase: cysK (RJ40_01050).

Modules complete in this genome:
Cysteine biosynthesis, serine => cysteine (M00021)
